One subsystem of Path2Models BMID000000142415, a genome-scale metabolic model of Brachyspira pilosicoli B2904: 3 reactions and 1 gene.
The model assigns no subsystems; reactions are grouped by the KEGG pathway of their KEGG reaction, so a group may be only a fragment of its pathway. Arrows are two-way because the pipeline did not curate directions.

- 4-methyl-2-oxopentanoate + L-glutamate <=> L-leucine zwitterion + 2-oxoglutarate in the intracellular. L-Leucine:2-oxoglutarate aminotransferase (EC 2.6.1.42, 2.6.1.6, 2.6.1.67), encoded by B2904_orf2247. KEGG R01090.
- 3-methyl-2-oxobutanoate + L-glutamate <=> L-valine zwitterion + 2-oxoglutarate in the intracellular. L-Valine:2-oxoglutarate aminotransferase (EC 2.6.1.42, 2.6.1.6), encoded by B2904_orf2247. KEGG R01214.
- 2-oxoglutarate + L-isoleucine zwitterion <=> (S)-3-methyl-2-oxovalerate + L-glutamate in the intracellular. L-Isoleucine:2-oxoglutarate aminotransferase (EC 2.6.1.42, 2.6.1.67), encoded by B2904_orf2247. KEGG R02199.

Subsystem: Glucosinolate biosynthesis